One subsystem of KBase model GCF_001442785.1, a genome-scale metabolic model of Lysobacter capsici: 10 reactions.
The model file names no subsystems; reactions are grouped by the subsystem or pathway that their identifiers have in BiGG, VMH, KEGG or MetaCyc, so a group may be only a fragment of its pathway.

1. LPS heptose kinase I (LPS core synthesis)
   ATP + heptosyl-heptosyl-kdo2-lipidA => ADP + 4 H+ + phospho-heptosyl-heptosyl-kdo2-lipidA  (cytosol)

2. heptosyltransferase III (LPS core synthesis)
   ADP-L-glycero-D-manno-heptose + phospho-heptosyl-heptosyl-kdo2-lipidA => ADP + heptosyl-phospho-heptosyl-heptosyl-kdo2-lipidA  (cytosol)

3. LPS heptose kinase II (LPS core synthesis)
   ATP + heptosyl-phospho-heptosyl-heptosyl-kdo2-lipidA => ADP + H+ + phospho-heptosyl-phospho-heptosyl-heptosyl-kdo2-lipidA  (cytosol)

4. 3-deoxy-D-manno-octulosonic acid transferase III (LPS core biosynthesis)
   CMP-KDO + phospho-heptosyl-phospho-heptosyl-heptosyl-kdo2-lipidA => CMP + H+ + kdo-phospho-heptosyl-phospho-heptosyl-heptosyl-kdo2-lipidA  (cytosol)

5. rhamnosyltransferase I (LPS core biosynthesis)
   4 H+ + dTDP-rhamnose + kdo-phospho-heptosyl-phospho-heptosyl-heptosyl-kdo2-lipidA => dTDP + inner core oligosaccharide lipid A  (cytosol)

6. glucosyltransferase I (LPS core synthesis)
   UDP-glucose + inner core oligosaccharide lipid A => UDP + 4 H+ + glucosyl-inner core oligosaccharide lipid A  (cytosol)

7. galactosyltransferase I (LPS core synthesis)
   UDP-glucose + glucosyl-inner core oligosaccharide lipid A => UDP + galactosyl-glucosyl-inner core oligosaccharide lipid A  (cytosol)

8. glucosyltransferase II (LPS core synthesis)
   UDP-glucose + galactosyl-glucosyl-inner core oligosaccharide lipid A => UDP + glucosyl-galactosyl-glucosyl-inner core oligosaccharide lipid A  (cytosol)

9. glucosyltransferase III (LPS core synthesis)
   UDP-glucose + glucosyl-galactosyl-glucosyl-inner core oligosaccharide lipid A => UDP + glucosyl-glucosyl-galactosyl-glucosyl-inner core oligosaccharide lipid A  (cytosol)

10. heptosyltransferase IV (LPS core synthesis)
   ADP-L-glycero-D-manno-heptose + glucosyl-glucosyl-galactosyl-glucosyl-inner core oligosaccharide lipid A => ADP + core oligosaccharide lipid A  (cytosol)

Subsystem: Lipopolysaccharide Biosynthesis / Recycling